# Glycerol Metabolism (SMP0439544)

Organism: Bartonella quintana str. Toulouse
Category: Metabolite Pathway / Metabolic
Propagated by homology from SMP0000931

## Description
Glycerol metabolism starts with glycerol is introduced into the cytoplasm through a glycerol channel GlpF Glycerol is then phosphorylated through an ATP mediated glycerol kinase resulting in a Glycerol 3-phosphate. This compound can also be obtained through a glycerophosphodiester reacting with water through a glycerophosphoryl diester phosphodiesterase or it can also be introduced into the cytoplasm through a glycerol-3-phosphate:phosphate antiporter. Glycerol 3-phosphate is then metabolized into a dihydroxyacetone phosphate in both aerobic or anaerobic conditions. In anaerobic conditions the metabolism is done through the reaction of glycerol 3-phosphate with a menaquinone mediated by a glycerol-3-phosphate dehydrogenase protein complex. In aerobic conditions, the metabolism is done through the reaction of glycerol 3-phosphate with ubiquinone mediated by a glycerol-3-phosphate dehydrogenase [NAD(P]+]. Dihydroxyacetone phosphate is then introduced into the fructose metabolism by turning a dihydroxyacetone into an isomer through a triosephosphate isomerase resulting in a D-glyceraldehyde 3-phosphate which in turn reacts with a phosphate through a NAD dependent Glyceraldehyde 3-phosphate dehydrogenase resulting in a glyceric acid 1,3-biphosphate. This compound is desphosphorylated by a phosphoglycerate kinase resulting in a 3-phosphoglyceric acid.This compound in turn can either react with a 2,3-bisphosphoglycerate-independent phosphoglycerate mutase or a 2,3-bisphosphoglycerate-independent phosphoglycerate mutase resulting in a 2-phospho-D-glyceric acid. This compound interacts with an enolase resulting in a phosphoenolpyruvic acid and water. Phosphoenolpyruvic acid can react either through a AMP driven phosphoenoylpyruvate synthase or a ADP driven pyruvate kinase protein complex resulting in a pyruvic acid. Pyruvic acid reacts with CoA through a NAD driven pyruvate dehydrogenase complex resulting in a carbon dioxide and a Acetyl-CoA which gets incorporated into the TCA cycle pathway.